One subsystem of AGORA2 Shigella sonnei Ss046, a genome-scale metabolic model of Shigella sonnei Ss046, version 2.01: 24 reactions and 26 genes.

- cellobiose + H2O <=> 2 beta D-glucose in the cytosol. 1,4-beta-D-Glucan glucohydrolase, reversible (EC 3.2.1.21), encoded by g.720.peg.1727. MetaNetX MNXR14507.
- ATP + cellobiose => 6-Phospho-beta-D-glucosyl-(1,4)-D-glucose + ADP + H+ in the cytosol. beta-glucoside kinase, cellobiose kinase, encoded by g.720.peg.471. MetaNetX MNXR26477.
- H2O + Sucrose 6-phosphate => D-Fructose + D-Glucose 6-phosphate in the cytosol. beta-fructofuranosidase (EC 3.2.1.26), encoded by g.720.peg.2680. MetaNetX MNXR82862.
- D-Glucose 6-phosphate + UDPglucose => H+ + alpha,alpha-Trehalose 6-phosphate + UDP in the cytosol. alpha,alpha-trehalose-phosphate synthase (UDP-forming) (EC 2.4.1.15), encoded by g.720.peg.513. MetaNetX MNXR69996.
- H2O + alpha,alpha-Trehalose 6-phosphate => D-Glucose 6-phosphate + D-glucose in the cytosol. trehalose-6-phosphate hydrolase (EC 3.2.1.93), encoded by g.720.peg.4935. MetaNetX MNXR93690.
- Maltose + phosphate <=> beta D-Glucose 1-phosphate + D-glucose in the cytosol. Maltose phosphorylase (EC 2.4.1.8), encoded by g.720.peg.1280 and g.720.peg.1280. MetaNetX MNXR93724.
- phosphate + Trehalose <=> beta D-Glucose 1-phosphate + D-glucose in the cytosol. alpha,alpha-Trehalose:orthophosphate beta-D-glucosyltransferase (EC 2.4.1.64), encoded by g.720.peg.1280 and g.720.peg.1280. MetaNetX MNXR93767.
- H2O + alpha,alpha-Trehalose 6-phosphate => phosphate + Trehalose in the cytosol. trehalose-phosphatase (EC 3.1.3.12), encoded by g.720.peg.393. MetaNetX MNXR5121.
- Trehalose <=> Maltose in the cytosol. maltose trehalose isomerase (EC 5.4.99.16), encoded by g.720.peg.2002. MetaNetX MNXR3648.
- Maltose + maltotriose => D-glucose + Maltotetraose in the cytosol. Amylomaltase (maltotriose) (EC 2.4.1.25), encoded by g.720.peg.3066. MetaNetX MNXR94163.
- Maltose + Maltotetraose => D-glucose + maltopentaose in the cytosol. Amylomaltase (maltotetraose) (EC 2.4.1.25), encoded by g.720.peg.3066. MetaNetX MNXR94164.
- Maltose + maltopentaose => D-glucose + Maltohexaose in the cytosol. Amylomaltase (maltopentaose) (EC 2.4.1.25), encoded by g.720.peg.3066. MetaNetX MNXR94165.
- Maltose + Maltohexaose => D-glucose + maltoheptaose in the cytosol. Amylomaltase (maltohexaose) (EC 2.4.1.25), encoded by g.720.peg.3066. MetaNetX MNXR94166.
- maltoheptaose + phosphate <=> D-Glucose 1-phosphate + Maltohexaose in the cytosol. Maltodextrin phosphorylase (maltoheptaose) (EC 2.4.1.1), encoded by g.720.peg.3204. MetaNetX MNXR39736.
- 3-Phospho-D-glyceroyl phosphate + D-Glucose 1-phosphate <=> 3-Phospho-D-glycerate + Alpha-D-Glucose 1,6-bisphosphate in the cytosol. 3 phospho D glyceroyl phosphate alpha D glucose 1 phosphate 6 phosphotransferase, encoded by g.720.peg.4234. MetaNetX MNXR33785.
- maltopentaose + phosphate <=> D-Glucose 1-phosphate + Maltotetraose in the cytosol. Maltodextrin phosphorylase (maltopentaose) (EC 2.4.1.1), encoded by g.720.peg.3204. MetaNetX MNXR83380.
- Maltohexaose + phosphate <=> D-Glucose 1-phosphate + maltopentaose in the cytosol. Maltodextrin phosphorylase (maltohexaose) (EC 2.4.1.1), encoded by g.720.peg.3204. MetaNetX MNXR39735.
- H2O + Maltose => 2 D-glucose in the cytosol. Alpha-Glucosidase (EC 3.2.1.20), encoded by g.720.peg.5616 or g.720.peg.3943 or (g.720.peg.5454 or g.720.peg.309 or g.720.peg.808 or g.720.peg.5526). KEGG R00028; MetaNetX MNXR101350.
- Acetyl-CoA + Maltose <=> Acetyl-maltose + CoA in the cytosol. maltose O-acetyltransferase (EC 2.3.1.79), encoded by g.720.peg.4873. MetaNetX MNXR3392.
- H2O + Trehalose => 2 D-glucose in the cytosol. Alpha, Alpha-Trehalase (EC 3.2.1.28), encoded by g.720.peg.3346 or g.720.peg.3346 or g.720.peg.864. KEGG R06103; MetaNetX MNXR95163.
- ADP alpha-D-glucoside(2-) => ADP + Glycogen + H+ in the cytosol. glycogen synthase (ADPGlc) (EC 2.4.1.21), encoded by g.720.peg.3632. MetaNetX MNXR80378.
- Glycogen + phosphate => D-Glucose 1-phosphate in the cytosol. glycogen phosphorylase, encoded by g.720.peg.3204 or g.720.peg.3907. MetaNetX MNXR93939.
- H2O + Maltose 6-phosphate => D-Glucose 6-phosphate + D-glucose in the cytosol. maltose-6-phosphate hydrolase (EC 3.2.1.122), encoded by g.720.peg.3308 or g.720.peg.3442. MetaNetX MNXR93691.
- H2O + UDPglucose => D-Glucose 1-phosphate + 2 H+ + UMP in the cytosol. UDPglucose Pyrophosphohydrolase (EC 3.6.1.45, 3.6.1.8, 3.6.1.9), encoded by g.720.peg.5609 or g.720.peg.4094. KEGG R00287; MetaNetX MNXR105070.

Genes: g.720.peg.3066, g.720.peg.1727, g.720.peg.471, g.720.peg.2680, g.720.peg.4234, g.720.peg.3204, g.720.peg.3907, g.720.peg.3632, g.720.peg.5616, g.720.peg.3943, g.720.peg.5454, g.720.peg.309, g.720.peg.808, g.720.peg.5526, g.720.peg.3308, g.720.peg.3442, g.720.peg.4873, g.720.peg.1280, g.720.peg.2002, g.720.peg.4935, g.720.peg.393, g.720.peg.513, g.720.peg.3346, g.720.peg.864, g.720.peg.5609, g.720.peg.4094

Subsystem: Starch and sucrose metabolism